A KEGG organism pathway
Organism: Microbacterium sp. PAMC 28756 (Prokaryotes > Bacteria > Actinomycetota > Microbacterium)
The steps and any description are KEGG's general ones. This genome's genes are matched to them by orthology.

[Genes]
- AXH82_06610: peptidylprolyl isomerase [K03767; EC 5.2.1.8]
- AXH82_03135: hypothetical protein [K14205; EC 2.3.2.3]

The pathway described above: Cationic antimicrobial peptide (CAMP) resistance - Microbacterium sp. PAMC 28756
KEGG pathway mip01503
Class: Human Diseases > Drug resistance: antimicrobial
